output_orthofinder_from_CFT073 (PaulineGHG/aucomana): factor 430 biosynthesis
Organism: an organism or community that the file does not name
3 reactions and 3 genes.

1. Siroheme synthase
   S-adenosyl-L-methionine + uroporphyrinogen-III -> H+ + S-adenosyl-L-homocysteine + precorrin-1  (cytosol)
   Genes: (EC042_3732) or (EC042_3630) or (EC042_4178)

2. Putative uroporphyrin-III C-methyltransferase
   S-adenosyl-L-methionine + precorrin-1 -> S-adenosyl-L-homocysteine + precorrin-2  (cytosol)
   Genes: (EC042_3732) or (EC042_4178)

3. Siroheme synthase
   NAD+ + precorrin-2 -> 2 H+ + sirohydrochlorin + NADH  (cytosol)
   Genes: EC042_3630

Genes: EC042_3630, EC042_3732, EC042_4178